One subsystem of filtered-Reactions.tbl (DriesClose/Validation-PaRMMoSaHN), a genome-scale metabolic model of an organism or community that the file does not name: 5 reactions and 1 gene.

1. GTP 7,8-8,9-dihydrolase, EC 3.5.4.16
   H2O + GTP → 2 H+ + Formate + 7,8-Dihydroneopterin 3'-triphosphate  (cytosol)
   Genes: EGBHEG_03925

2. formamidopyrimidine nucleoside triphosphate amidohydrolase, EC 3.5.4.16
   H2O + Formamidopyrimidine nucleoside triphosphate ⇌ H+ + Formate + 2,5-Diaminopyrimidine nucleoside triphosphate  (cytosol)
   Genes: EGBHEG_03925

3. 2,5-Diaminopyrimidine nucleoside triphosphate mutase, EC 3.5.4.16
   2,5-Diaminopyrimidine nucleoside triphosphate ⇌ 2,5-Diamino-6-(5'-triphosphoryl-3',4'-trihydroxy-2'-oxopentyl)- amino-4-oxopyrimidine  (cytosol)
   Genes: EGBHEG_03925

4. 2-Amino-4-hydroxy-6-(erythro-1,2,3-trihydroxypropyl) dihydropteridine triphosphate hydrolase, EC 3.5.4.16
   2,5-Diamino-6-(5'-triphosphoryl-3',4'-trihydroxy-2'-oxopentyl)- amino-4-oxopyrimidine → H2O + 7,8-Dihydroneopterin 3'-triphosphate  (cytosol)
   Genes: EGBHEG_03925

5. GTP 8,9-hydrolase, EC 3.5.4.16
   H2O + GTP → H+ + Formamidopyrimidine nucleoside triphosphate  (cytosol)
   Genes: EGBHEG_03925

Subsystem: erythro-tetrahydrobiopterin biosynthesis I